Pyrimidine metabolism - Mesorhizobium sp. WSM4906
KEGG pathway mewm00240
Organism: Mesorhizobium sp. WSM4906 (Prokaryotes > Bacteria > Alphaproteobacteria > Mesorhizobium)
Genes are placed on KEGG's reference pathway by orthology. The organism may not use every step.
Only part of this genome's gene assignments is listed here.
Class: Metabolism > Nucleotide metabolism

Pyrimidine ribonucleotide biosynthesis, UMP => UDP/UTP,CDP/CTP (module M00052, complete in this genome)
1) UMP <=> UDP. ATP + UMP <=> ADP + UDP (R00158, EC 2.7.4.22). Catalysed by uridylate kinase: pyrH (QAZ22_20355).
2) UDP <=> UTP. ATP + UDP <=> ADP + UTP (R00156, EC 2.7.4.6). Catalysed by nucleoside-diphosphate kinase: ndk (QAZ22_26035).
3) UTP => CTP. ATP + UTP + Ammonia <=> ADP + Orthophosphate + CTP (R00571, EC 6.3.4.2). Catalysed by CTP synthase: QAZ22_20470. Alternatively: ATP + UTP + L-Glutamine + H2O <=> ADP + Orthophosphate + CTP + L-Glutamate (R00573, EC 6.3.4.2). Catalysed by CTP synthase: QAZ22_20470.
4) CTP <=> CDP. ATP + CDP <=> ADP + CTP (R00570, EC 2.7.4.6). Catalysed by nucleoside-diphosphate kinase: ndk.

Pyrimidine degradation, uracil => beta-alanine, thymine => 3-aminoisobutanoate (module M00046, complete in this genome)
1) Uracil <=> 5,6-Dihydrouracil. 5,6-Dihydrouracil + NAD+ <=> Uracil + NADH + H+ (R00977, EC 1.3.1.1). Catalysed by dihydropyrimidine dehydrogenase (NAD+) subunit PreA: preA (QAZ22_16040).
2) 5,6-Dihydrouracil <=> 3-Ureidopropionate. 5,6-Dihydrouracil + H2O <=> 3-Ureidopropionate (R02269, EC 3.5.2.2). Catalysed by dihydropyrimidinase: hydA (QAZ22_16085).
3) 3-Ureidopropionate => beta-Alanine. Reaction R00905.
4) New starting compound: Thymine <=> (R)-5,6-Dihydrothymine. (R)-5,6-Dihydrothymine + NAD+ <=> Thymine + NADH + H+ (R11026, EC 1.3.1.1). Catalysed by dihydropyrimidine dehydrogenase (NAD+) subunit PreA: preA.
5) (R)-5,6-Dihydrothymine <=> (R)-3-Ureidoisobutyrate. (R)-5,6-Dihydrothymine + H2O <=> (R)-3-Ureidoisobutyrate (R03055, EC 3.5.2.2). Catalysed by dihydropyrimidinase: hydA.
6) (R)-3-Ureidoisobutyrate => (R)-3-Amino-2-methylpropanoate. Reaction R04666.

Pyrimidine deoxyribonucleotide biosynthesis, UDP => dTTP (module M00938, partly present)
1) UDP => dUDP. Reaction R02018.
2) dUDP <=> dUTP. ATP + dUDP <=> ADP + dUTP (R02331, EC 2.7.4.6). Catalysed by nucleoside-diphosphate kinase: ndk.
3) dUTP => dUMP. dUTP + H2O <=> dUMP + Diphosphate (R02100, EC 3.6.1.23). Catalysed by dUTP diphosphatase: dut (QAZ22_00885).
4) dUMP => dTMP. Reaction R02101 or R06613.
5) dTMP => dTDP. ATP + dTMP <=> ADP + dTDP (R02094, EC 2.7.4.9). Catalysed by dTMP kinase: tmk (QAZ22_21320).
6) dTDP <=> dTTP. ATP + dTDP <=> ADP + dTTP (R02093, EC 2.7.4.6). Catalysed by nucleoside-diphosphate kinase: ndk.

Further reactions
- L-Glutamine => Carbamoyl phosphate. 2 ATP + L-Glutamine + HCO3- + H2O <=> 2 ADP + Orthophosphate + L-Glutamate + Carbamoyl phosphate (R00575, EC 6.3.5.5). Catalysed by carbamoyl-phosphate synthase large subunit: carB (QAZ22_13450); carbamoyl-phosphate synthase small subunit: carA (QAZ22_13525).
- N-Carbamoyl-L-aspartate <=> (S)-Dihydroorotate. (S)-Dihydroorotate + H2O <=> N-Carbamoyl-L-aspartate (R01993, EC 3.5.2.3). Catalysed by dihydroorotase: QAZ22_10740, QAZ22_19665.
- Orotate + 5-Phospho-alpha-D-ribose 1-diphosphate <=> Orotidine 5'-phosphate. Orotidine 5'-phosphate + Diphosphate <=> Orotate + 5-Phospho-alpha-D-ribose 1-diphosphate (R01870, EC 2.4.2.10). Catalysed by orotate phosphoribosyltransferase: pyrE (QAZ22_26815).
- Orotidine 5'-phosphate => UMP. Orotidine 5'-phosphate <=> UMP + CO2 (R00965, EC 4.1.1.23). Catalysed by orotidine-5'-phosphate decarboxylase: pyrF (QAZ22_03490).
- Uracil => UMP. UMP + Diphosphate <=> Uracil + 5-Phospho-alpha-D-ribose 1-diphosphate (R00966, EC 2.4.2.9). Catalysed by uracil phosphoribosyltransferase: upp (QAZ22_11250).
- UMP => Uridine. UMP + H2O <=> Uridine + Orthophosphate (R00963, EC 3.1.3.5). Catalysed by 5'/3'-nucleotidase: surE (QAZ22_18085).
- dUMP => dUDP. ATP + dUMP <=> ADP + dUDP (R02098, EC 2.7.4.9). Catalysed by dTMP kinase: tmk.
- dUMP => Deoxyuridine. dUMP + H2O <=> Deoxyuridine + Orthophosphate (R02102, EC 3.1.3.5). Catalysed by 5'/3'-nucleotidase: surE.
- Deoxyuridine <=> Uracil. Deoxyuridine + Orthophosphate <=> Uracil + 2-Deoxy-D-ribose 1-phosphate (R02484, EC 2.4.2.4). Catalysed by thymidine phosphorylase: deoA (QAZ22_11240).
- dTMP => Thymidine. dTMP + H2O <=> Thymidine + Orthophosphate (R01569, EC 3.1.3.5). Catalysed by 5'/3'-nucleotidase: surE.
- Thymidine <=> Thymine + 2-Deoxy-D-ribose 1-phosphate. Thymidine + Orthophosphate <=> Thymine + 2-Deoxy-D-ribose 1-phosphate (R01570, EC 2.4.2.4). Catalysed by thymidine phosphorylase: deoA.
- dTTP => dTMP. dTTP + H2O <=> dTMP + Diphosphate (R11323, EC 3.6.1.9). Catalysed by nucleoside triphosphate diphosphatase: mazG (QAZ22_21240).
- UTP => UMP. UTP + H2O <=> UMP + Diphosphate (R00662, EC 3.6.1.9). Catalysed by nucleoside triphosphate diphosphatase: mazG.
- CTP => CMP. CTP + H2O <=> CMP + Diphosphate (R00515, EC 3.6.1.9). Catalysed by nucleoside triphosphate diphosphatase: mazG.
- CMP => Cytidine. CMP + H2O <=> Cytidine + Orthophosphate (R00511, EC 3.1.3.5). Catalysed by 5'/3'-nucleotidase: surE.
- CMP <=> CDP. ATP + CMP <=> ADP + CDP (R00512, EC 2.7.4.25). Catalysed by CMP/dCMP kinase: cmk (QAZ22_01475).
- dCDP <=> dCTP. ATP + dCDP <=> ADP + dCTP (R02326, EC 2.7.4.6). Catalysed by nucleoside-diphosphate kinase: ndk.
- dCMP => Deoxycytidine. dCMP + H2O <=> Deoxycytidine + Orthophosphate (R01664, EC 3.1.3.5). Catalysed by 5'/3'-nucleotidase: surE.
- dCMP <=> dCDP. ATP + dCMP <=> ADP + dCDP (R01665, EC 2.7.4.25). Catalysed by CMP/dCMP kinase: cmk.
- 2'-Deoxy-5-hydroxymethylcytidine-5'-diphosphate => 2'-Deoxy-5-hydroxymethylcytidine-5'-triphosphate. 2'-Deoxy-5-hydroxymethylcytidine-5'-diphosphate + ATP <=> 2'-Deoxy-5-hydroxymethylcytidine-5'-triphosphate + ADP (R00139, EC 2.7.4.6). Catalysed by nucleoside-diphosphate kinase: ndk.
- Deoxycytidine => Deoxyuridine. Deoxycytidine + H2O <=> Deoxyuridine + Ammonia (R02485, EC 3.5.4.5). Catalysed by cytidine deaminase: cdd (QAZ22_11230).
- Cytidine => Uridine. Cytidine + H2O <=> Uridine + Ammonia (R01878, EC 3.5.4.5). Catalysed by cytidine deaminase: cdd.
- 2',3'-Cyclic UMP => 3'-UMP. 2',3'-Cyclic UMP + H2O <=> 3'-UMP (R03538, EC 3.1.4.16). Catalysed by 2',3'-cyclic-nucleotide 2'-phosphodiesterase / 3'-nucleotidase: QAZ22_21075.
- 3'-UMP => Uridine. 3'-UMP + H2O <=> Uridine + Orthophosphate (R01877, EC 3.1.3.6). Catalysed by 2',3'-cyclic-nucleotide 2'-phosphodiesterase / 3'-nucleotidase: QAZ22_21075; 5'/3'-nucleotidase: surE.
- 2',3'-Cyclic CMP => 3'-CMP. 2',3'-Cyclic CMP + H2O <=> 3'-CMP (R03929, EC 3.1.4.16). Catalysed by 2',3'-cyclic-nucleotide 2'-phosphodiesterase / 3'-nucleotidase: QAZ22_21075.
- 3'-CMP => Cytidine. 3'-CMP + H2O <=> Cytidine + Orthophosphate (R02370, EC 3.1.3.6). Catalysed by 2',3'-cyclic-nucleotide 2'-phosphodiesterase / 3'-nucleotidase: QAZ22_21075; 5'/3'-nucleotidase: surE.

Modules complete in this genome
- Pyrimidine degradation, uracil => beta-alanine, thymine => 3-aminoisobutanoate (M00046)
- Pyrimidine ribonucleotide biosynthesis, UMP => UDP/UTP,CDP/CTP (M00052)
